leukotriene biosynthesis in an organism or community that the file does not name
Subsystem of Mergem of draft translated to metanetx (mergem v1.1.0) (natJimenez/eukaryo_methods), a genome-scale metabolic model of an organism or community that the file does not name. It holds 6 reactions and 9 genes.
The model file names no subsystems; reactions are grouped by the subsystem or pathway that their identifiers have in BiGG, VMH, KEGG or MetaCyc, so a group may be only a fragment of its pathway.

- oxygen + arachidonate -> (5S)-HPETE in the cytosol. arachidonate 5-lipoxygenase, encoded by gp_EGV__NINE____THREE____EIGHT____ZERO____ONE______FOUR____SIX______ONE__.
- (5S)-HPETE -> leukotriene A4 + H2O in the cytosol. arachidonate 5-lipoxygenase, encoded by gp_EGV__NINE____THREE____EIGHT____ZERO____ONE______FOUR____SIX______ONE__.
- leukotriene A4 + H2O -> leukotriene B4 in the cytosol. leukotriene A-4 hydrolase, encoded by gp_EGV__NINE____FIVE____THREE____ONE____THREE______FOUR____SIX______ONE__ or gp_EGW__ZERO____EIGHT____THREE____EIGHT____ONE______FOUR____SIX______ONE__ or gp_EGW__ZERO____TWO____ONE____SEVEN____FIVE______FOUR____SIX______ONE__.
- leukotriene A4 + glutathione -> leukotriene-C4 in the cytosol. leukotriene-C4 synthase, encoded by gp_EGV__NINE____TWO____NINE____TWO____FOUR______FOUR____SIX______ONE__.
- leukotriene-C4 + a proteinogenic amino acid -> an α-(γ-L-glutamyl)-L-amino acid + leukotriene-D4 in the cytosol. leukotriene-C4 γ-glutamyl transferase, encoded by gp_EGW__ONE____TWO____ONE____FOUR____NINE______FOUR____SIX______ONE__ or gp_EGW__ONE____TWO____ONE____FOUR____EIGHT______FOUR____SIX______ONE__ or gp_EGW__ZERO____TWO____SEVEN____SIX____THREE______FOUR____SIX______ONE__.
- leukotriene-D4 + H2O -> glycine + leukotriene-E4 in the cytosol. LTD4 dipeptidase, encoded by gp_EGV__NINE____FOUR____ZERO____FIVE____NINE______FOUR____SIX______ONE__.

Genes: gp_EGV__NINE____THREE____EIGHT____ZERO____ONE______FOUR____SIX______ONE__, gp_EGV__NINE____FIVE____THREE____ONE____THREE______FOUR____SIX______ONE__, gp_EGW__ZERO____EIGHT____THREE____EIGHT____ONE______FOUR____SIX______ONE__, gp_EGW__ZERO____TWO____ONE____SEVEN____FIVE______FOUR____SIX______ONE__, gp_EGV__NINE____TWO____NINE____TWO____FOUR______FOUR____SIX______ONE__, gp_EGW__ONE____TWO____ONE____FOUR____NINE______FOUR____SIX______ONE__, gp_EGW__ONE____TWO____ONE____FOUR____EIGHT______FOUR____SIX______ONE__, gp_EGW__ZERO____TWO____SEVEN____SIX____THREE______FOUR____SIX______ONE__, gp_EGV__NINE____FOUR____ZERO____FIVE____NINE______FOUR____SIX______ONE__